One subsystem of Path2Models BMID000000142601, a genome-scale metabolic model of Burkholderia pseudomallei BPC006: 10 reactions and 14 genes.
The model assigns no subsystems; reactions are grouped by the KEGG pathway of their KEGG reaction, so a group may be only a fragment of its pathway. Arrows are two-way because the pipeline did not curate directions.

1. ATP:(R)-glycerate 3-phosphotransferase, EC 2.7.1.31
   H(+) + 3-phospho-D-glycerate + ADP <-> D-glycerate + ATP  (intracellular)
   Genes: BPC006_I2414 or BPC006_II0166
   KEGG R01514

2. D-Glyceraldehyde:NAD+ oxidoreductase, EC 1.2.1.3
   H2O + D-glyceraldehyde + NAD(+) <-> 2 H(+) + NADH(2-) + D-glycerate  (intracellular)
   Genes: BPC006_I1073 or BPC006_II1964
   KEGG R01752

3. ATP:glycerone phosphotransferase, EC 2.7.1.29
   H(+) + ADP + glycerone phosphate <-> ATP + glycerone  (intracellular)
   Genes: BPC006_I2153 or BPC006_II0346 or BPC006_II0347
   KEGG R01011

4. Digalactosyl-diacylglycerol galactohydrolase, EC 3.2.1.22
   3-[alpha-D-galactosyl-(1->6)-beta-D-galactosyl]-1,2-diacyl-sn-glycerol + H2O <-> D-galactopyranose + 1,2-diacyl-3-beta-D-galactosyl-sn-glycerol  (intracellular)
   Genes: BPC006_II2780
   KEGG R04470

5. acyl-CoA:1-acyl-sn-glycerol-3-phosphate 2-O-acyltransferase, EC 2.3.1.51
   a 1,2-diacylglycerol-3-phosphate + CoA <-> 1-acyl-sn-glycerol 3-phosphate + acyl-CoA  (intracellular)
   Genes: BPC006_I0699 or BPC006_I3187
   KEGG R02241

6. acyl-CoA:sn-glycerol-3-phosphate 1-O-acyltransferase, EC 2.3.1.15
   CoA + 1-acyl-sn-glycerol 3-phosphate <-> acyl-CoA + sn-glycerol 3-phosphate(2-)  (intracellular)
   Genes: BPC006_I0906 or BPC006_I2893
   KEGG R00851

7. ATP:glycerol 3-phosphotransferase, EC 2.7.1.30
   H(+) + sn-glycerol 3-phosphate(2-) + ADP <-> ATP + alditol  (intracellular)
   Genes: BPC006_I0726
   KEGG R00847

8. sn-glycerol-3-phosphate phosphohydrolase, EC 3.1.3.21
   H2O + sn-glycerol 3-phosphate(2-) <-> alditol + phosphate  (intracellular)
   Genes: BPC006_I0726
   KEGG R00841

9. ATP:1,2-diacylglycerol 3-phosphotransferase, EC 2.7.1.107
   H(+) + a 1,2-diacylglycerol-3-phosphate + ADP <-> ATP + 1,2-diacyl-sn-glycerol  (intracellular)
   Genes: BPC006_I1319
   KEGG R02240

10. 1,2-diacyl-sn-glycerol 3-phosphate phosphohydrolase, EC 3.1.3.4, 3.1.3.81
   1,2-diacyl-sn-glycerol + phosphate <-> a 1,2-diacylglycerol-3-phosphate + H2O  (intracellular)
   Genes: BPC006_I1319
   KEGG R02239

Genes: BPC006_I2414, BPC006_II0166, BPC006_I0699, BPC006_I3187, BPC006_I0906, BPC006_I2893, BPC006_I2153, BPC006_II0346, BPC006_II0347, BPC006_I0726, BPC006_I1073, BPC006_II1964, BPC006_II2780, BPC006_I1319

Subsystem: Glycerolipid metabolism